lane121s003960_shovill (franciscozorrilla/soil_auxo): Murein Biosynthesis
Organism: an organism or community that the file does not name
11 reactions and 6 genes.
The model file names no subsystems; reactions are grouped by the subsystem or pathway that their identifiers have in BiGG, VMH, KEGG or MetaCyc, so a group may be only a fragment of its pathway.

1. Murein D,D-carboxypeptidase (murein5p3p) (periplasm), EC 3.4.16.4
   H2O + Two linked disacharide pentapeptide and tripeptide murein units (uncrosslinked, middle of chain) -> D-Alanine + Two linked disacharide tetrapeptide and tripeptide murein units (uncrosslinked, middle of chain)  (periplasm)
   Genes: contig00029_40

2. Murein polymerizing transglycosylase
   2 Undecaprenyl-diphospho-N-acetylmuramoyl-(N-acetylglucosamine)-L-ala-D-glu-meso-2,6-diaminopimeloyl-D-ala-D-ala [cytosol] -> 2 H+ [cytosol] + Two linked disacharide pentapeptide murein units (uncrosslinked, middle of chain) [periplasm] + 2 Undecaprenyl diphosphate [cytosol]
   Genes: contig00016_50 or contig00036_23 or contig00038_20 or contig00053_8

3. Murein crosslinking transpeptidase 1A:(A2pm->D-ala) (periplasm)
   Two linked disacharide pentapeptide murein units (uncrosslinked, middle of chain) -> D-Alanine + Two disacharide linked murein units, pentapeptide crosslinked tetrapeptide (A2pm->D-ala) (middle of chain)  (periplasm)
   Genes: contig00002_17

4. Murein D,D-carboxypeptidase (murein5px4p) (periplasm), EC 3.4.16.4
   H2O + Two disacharide linked murein units, pentapeptide crosslinked tetrapeptide (A2pm->D-ala) (middle of chain) -> D-Alanine + Two disacharide linked murein units, tetrapeptide corsslinked tetrapeptide (A2pm->D-ala) (middle of chain)  (periplasm)
   Genes: contig00029_40

5. Murein crosslinking transpeptidase 1B:(A2pm->A2pm) (periplasm)
   Two linked disacharide pentapeptide murein units (uncrosslinked, middle of chain) -> D-Alanyl-D-alanine + Two disacharide linked murein units, pentapeptide corsslinked tripeptide (A2pm->A2pm) (middle of chain)  (periplasm)
   Genes: contig00002_17

6. Murein L,D-carboxypeptidase (murein5px3p) (periplasm), EC 3.4.17.13
   H2O + Two disacharide linked murein units, pentapeptide corsslinked tripeptide (A2pm->A2pm) (middle of chain) -> D-Alanyl-D-alanine + Two disacharide linked murein units, tripeptide crosslinked tripeptide (A2pm->A2pm) (middle of chain)  (periplasm)

7. Murein D,D-carboxypeptidase (murein5p5p) (periplasm), EC 3.4.16.4
   H2O + Two linked disacharide pentapeptide murein units (uncrosslinked, middle of chain) -> D-Alanine + Two linked disacharide pentapeptide and tetrapeptide murein units (uncrosslinked, middle of chain)  (periplasm)
   Genes: contig00029_40

8. Murein D,D-carboxypeptidase (murein5p4p) (periplasm), EC 3.4.16.4
   H2O + Two linked disacharide pentapeptide and tetrapeptide murein units (uncrosslinked, middle of chain) -> D-Alanine + Two linked disacharide tetrapeptide murein units (uncrosslinked, middle of chain)  (periplasm)
   Genes: contig00029_40

9. Murein polymerizing transglycosylase 2 (three linked units)
   Two linked disacharide pentapeptide murein units (uncrosslinked, middle of chain) [periplasm] + Undecaprenyl-diphospho-N-acetylmuramoyl-(N-acetylglucosamine)-L-ala-D-glu-meso-2,6-diaminopimeloyl-D-ala-D-ala [cytosol] -> H+ [cytosol] + Three linked disacharide pentapeptide murein units (uncrosslinked, middle of chain) [periplasm] + Undecaprenyl diphosphate [cytosol]
   Genes: contig00053_8

10. Murein crosslinking transpeptidase 1A:(A2pm->D-ala) (periplasm)
   Three linked disacharide pentapeptide murein units (uncrosslinked, middle of chain) -> 2 D-Alanine + Three disacharide linked murein units (pentapeptide crosslinked tetrapeptide (A2pm->D-ala) tetrapeptide corsslinked tetrapeptide (A2pm->D-ala)) (middle of chain)  (periplasm)
   Genes: contig00002_17

11. Murein D,D-carboxypeptidase (murein5px4px4p) (periplasm), EC 3.4.16.4
   H2O + Three disacharide linked murein units (pentapeptide crosslinked tetrapeptide (A2pm->D-ala) tetrapeptide corsslinked tetrapeptide (A2pm->D-ala)) (middle of chain) -> D-Alanine + Three disacharide linked murein units (tetrapeptide crosslinked tetrapeptide (A2pm->D-ala) & tetrapeptide corsslinked tetrapeptide (A2pm->D-ala)) (middle of chain)  (periplasm)
   Genes: contig00029_40